One subsystem of Gut microbiome atlas model msp_1264c, a genome-scale metabolic model of Dielma fastidiosa (metagenomic species pangenome msp_1264c): 3 reactions.
The model file names no subsystems; reactions are grouped by the subsystem or pathway that their identifiers have in BiGG, VMH, KEGG or MetaCyc, so a group may be only a fragment of its pathway.

- H2O + Acetyl-CoA + Oxaloacetate => CoA + H+ + Citrate in the cytosol. Citrate oxaloacetate-lyase ((pro-3S)-CH2COO- -> acetyl-CoA) (EC 2.3.3.1, 2.3.3.3, 4.1.3.7), no gene assigned.
- NAD + Isocitrate => NADH + CO2 + 2-Oxoglutarate in the cytosol. Isocitrate:NAD+ oxidoreductase (decarboxylating) (EC 1.1.1.41, 1.1.1.286), no gene assigned.
- Succinate + Q <=> Fumarate + QH2 in the cytosol. Succinate:ubiquinone oxidoreductase (EC 1.3.5.1), no gene assigned.

Subsystem: Citrate cycle (TCA cycle)